One subsystem of Faecalibacterium_SEED_model (itsamit/Type-2-diabetes), a genome-scale metabolic model of an organism or community that the file does not name: 9 reactions and 7 genes.
The model file names no subsystems; reactions are grouped by the subsystem or pathway that their identifiers have in BiGG, VMH, KEGG or MetaCyc, so a group may be only a fragment of its pathway.

1. sn-Glycero-3-phosphocholine glycerophosphohydrolase, EC 3.1.4.2, 3.1.4.46
   H2O + Glycerophosphocholine → H+ + Glycerol-3-phosphate + Choline  (cytosol_0)
   Genes: fig|6666666.1102738.peg.263 or fig|6666666.1102738.peg.3075

2. sn-Glycerol-3-phosphate:NADP+ 2-oxidoreductase, EC 1.1.1.94
   NADP + Glycerol-3-phosphate ⇌ NADPH + H+ + Glycerone-phosphate  (cytosol_0)
   Genes: fig|6666666.1102738.peg.2758 or fig|6666666.1102738.peg.2758

3. sn-Glycerol-3-phosphate:NAD+ 2-oxidoreductase, EC 1.1.1.8, 1.1.1.94
   NAD + Glycerol-3-phosphate ⇌ NADH + H+ + Glycerone-phosphate  (cytosol_0)
   Genes: fig|6666666.1102738.peg.2758 or fig|6666666.1102738.peg.2758

4. Acyl-CoA:glycerone-phosphate O-acyltransferase, EC 2.3.1.42
   Glycerone-phosphate + Acyl-CoA ⇌ CoA + Acylglycerone phosphate  (cytosol_0)
   Genes: fig|6666666.1102738.peg.2734

5. sn-Glycerol-3-phosphate:(acceptor) 2-oxidoreductase, EC 1.1.5.3, 1.1.99.5
   FAD + H+ + Glycerol-3-phosphate ⇌ Glycerone-phosphate + FADH2  (cytosol_0)
   Genes: fig|6666666.1102738.peg.1175

6. sn-Glycero-3-phosphoethanolamine glycerophosphohydrolase, EC 3.1.4.2, 3.1.4.46
   H2O + Glycerophosphoethanolamine ⇌ H+ + Glycerol-3-phosphate + Aminoethanol  (cytosol_0)
   Genes: fig|6666666.1102738.peg.263 or fig|6666666.1102738.peg.3075

7. CTP:sn-glycerol-3-phosphate cytidylyltransferase, EC 2.7.7.39
   Glycerol-3-phosphate + CTP → PPi + CDPglycerol  (cytosol_0)
   Genes: unknown gene

8. ethanolamine ammonia lyase acetaldehyde forming, EC 4.3.1.7
   Aminoethanol → NH3 + Acetaldehyde  (cytosol_0)
   Genes: fig|6666666.1102738.peg.2183

9. CTP:ethanolamine-phosphate cytidylyltransferase, EC 2.7.7.14
   CTP + Phosphoethanolamine ⇌ PPi + CDPethanolamine  (cytosol_0)
   Genes: fig|6666666.1102738.peg.984

Subsystem: Glycerophospholipid metabolism